AGORA2 Acinetobacter baumannii ABNIH5: Aminosugar metabolism
Organism: Acinetobacter baumannii ABNIH5
7 reactions and 7 genes.

1. Glutamine-Fructose-6-Phosphate Transaminase (GF6PTA), EC 2.6.1.16
   D-Fructose 6-phosphate + L-glutamine -> D-Glucosamine 6-phosphate + L-glutamate  (cytosol)
   Genes: 1094469.3.2211.peg

2. UDP-N-Acetylglucosamine Diphosphorylase (UAGDP), EC 2.7.7.23
   N-Acetyl-D-glucosamine 1-phosphate + proton + UTP -> Diphosphate + UDP-N-acetyl-alpha-D-glucosamine(2-)  (cytosol)
   Genes: 1094469.3.2212_5_4.peg

3. UDP-N-acetylglucosamine 2-epimerase (UAG2E), EC 5.1.3.14
   UDP-N-acetyl-alpha-D-glucosamine(2-) <-> UDP-N-acetyl-D-mannosamine  (cytosol)
   Genes: Acinetobacter_baumannii_ABNIH5__.RAST.CDS.3675

4. UDP-N-acetyl-D-glucosamine 2-epimerase (Hydrolysis) (UAG2EMA), EC 3.2.1.183, 5.1.3.14, 5.1.3.7
   Water + UDP-N-acetyl-alpha-D-glucosamine(2-) <-> N-acetyl-D-mannosamine + proton + UDP  (cytosol)
   Genes: Acinetobacter_baumannii_ABNIH5__.RAST.CDS.3675

5. UDP-N-Acetylglucosamine 4-Epimerase (UAG4E), EC 5.1.3.7
   UDP-N-acetyl-alpha-D-glucosamine(2-) <-> UDP-N-acetyl-D-galactosamine(2-)  (cytosol)
   Genes: Acinetobacter_baumannii_ABNIH5__.RAST.CDS.2673 or Acinetobacter_baumannii_ABNIH5__.RAST.CDS.498

6. UDP-N-acetylglucosamine acyltransferase (UAGAAT), EC 2.3.1.129
   (R)-3-Hydroxytetradecanoyl-[acyl-carrier protein] + UDP-N-acetyl-alpha-D-glucosamine(2-) <-> acyl carrier protein + UDP-3-O-(3-hydroxytetradecanoyl)-N-acetylglucosamine  (cytosol)
   Genes: Acinetobacter_baumannii_ABNIH5__.RAST.CDS.2648

7. UDP-N-acetylglucosamine 1-carboxyvinyltransferase (EC 2.5.1.7) (UAGCVT_r)
   Phosphoenolpyruvate + UDP-N-acetyl-alpha-D-glucosamine(2-) <-> hydrogenphosphate + UDP-N-acetyl-3-O-(1-carboxyvinyl)-D-glucosamine  (cytosol)
   Genes: Acinetobacter_baumannii_ABNIH5__.RAST.CDS.2509